lane821s003037_bin.1.p (franciscozorrilla/soil_auxo): Xylan Metabolism
Organism: an organism or community that the file does not name
5 reactions and 4 genes.
The model file names no subsystems; reactions are grouped by the subsystem or pathway that their identifiers have in BiGG, VMH, KEGG or MetaCyc, so a group may be only a fragment of its pathway.

reaction | equation | compartment | EC | gene rule | PMID
Alpha-glucuronidase, de-branching xylan | H2O + Xylan (4 backbone units, 1 glcur side chain) ⇌ D-Glucuronate + Xylotetraose | cytosol | - | NODE_26_length_47066_cov_408_772947_12 | -
Exo-xylosidase | 3 H2O + Xylotetraose ⇌ 4 D-Xylose | cytosol | - | NODE_11_length_245756_cov_537_356083_98 or NODE_8_length_315324_cov_502_673148_29 | -
Exo-xylosidase | 2 H2O + Xylotriose ⇌ 3 D-Xylose | cytosol | - | NODE_11_length_245756_cov_537_356083_98 or NODE_8_length_315324_cov_502_673148_29 | -
Exo-xylosidase | H2O + Xylobiose ⇌ 2 D-Xylose | cytosol | - | NODE_11_length_245756_cov_537_356083_98 or NODE_8_length_315324_cov_502_673148_29 | -
Xylanase (endo-acting) (extracellular) | H2O + Xylan (8 backbone units, 2 glcur side chain) → 2 Xylan (4 backbone units, 1 glcur side chain) | extracellular space | - | NODE_14_length_222789_cov_445_679209_59 | -